Pathway: Nucleotide metabolism - Hyphomicrobium sp. 1Nfss2.1
KEGG pathway hyph01232
Organism: Hyphomicrobium sp. 1Nfss2.1 (Prokaryotes > Bacteria > Alphaproteobacteria > Hyphomicrobium)
Genes are placed on KEGG's reference pathway by orthology. The organism may not use every step.
Only part of this genome's gene assignments is listed here.
Class: Pathway map

[Pyrimidine ribonucleotide biosynthesis, UMP => UDP/UTP,CDP/CTP (module M00052, complete in this genome)]
1. UMP <=> UDP. ATP + UMP <=> ADP + UDP (R00158, EC 2.7.4.22). Catalysed by uridylate kinase: pyrH (HNF_0796).
2. UDP <=> UTP. ATP + UDP <=> ADP + UTP (R00156, EC 2.7.4.6). Catalysed by nucleoside-diphosphate kinase: ndk (HNF_3121).
3. UTP => CTP. ATP + UTP + Ammonia <=> ADP + Orthophosphate + CTP (R00571, EC 6.3.4.2). Catalysed by CTP synthase: pyrG (HNF_0758). Alternatively: ATP + UTP + L-Glutamine + H2O <=> ADP + Orthophosphate + CTP + L-Glutamate (R00573, EC 6.3.4.2). Catalysed by CTP synthase: pyrG.
4. CTP <=> CDP. ATP + CDP <=> ADP + CTP (R00570, EC 2.7.4.6). Catalysed by nucleoside-diphosphate kinase: ndk.

[Adenine ribonucleotide biosynthesis, IMP => ADP,ATP (module M00049, complete in this genome)]
1. IMP => N6-(1,2-Dicarboxyethyl)-AMP. GTP + IMP + L-Aspartate <=> GDP + Orthophosphate + N6-(1,2-Dicarboxyethyl)-AMP (R01135, EC 6.3.4.4). Catalysed by adenylosuccinate synthase: purA (HNF_3700).
2. N6-(1,2-Dicarboxyethyl)-AMP => AMP. N6-(1,2-Dicarboxyethyl)-AMP <=> Fumarate + AMP (R01083, EC 4.3.2.2). Catalysed by adenylosuccinate lyase: purB (HNF_0685).
3. AMP <=> ADP. Reaction R00127 or R00333.
4. ADP <=> ATP. ATP + NDP <=> ADP + Nucleoside triphosphate (R00331, EC 2.7.4.6). Catalysed by nucleoside-diphosphate kinase: ndk.

[Deoxyribonucleotide biosynthesis, ADP/GDP/CDP/UDP => dATP/dGTP/dCTP/dUTP (module M00053, partly present)]
1. ADP => dADP. Reaction R02017.
2. dADP <=> dATP. ATP + dADP <=> ADP + dATP (R01137, EC 2.7.4.6). Catalysed by nucleoside-diphosphate kinase: ndk.
3. New starting compound: GDP => dGDP. Reaction R02019.
4. dGDP <=> dGTP. ATP + dGDP <=> ADP + dGTP (R01857, EC 2.7.4.6). Catalysed by nucleoside-diphosphate kinase: ndk.
5. New starting compound: CDP => dCDP. Reaction R02024.
6. dCDP <=> dCTP. ATP + dCDP <=> ADP + dCTP (R02326, EC 2.7.4.6). Catalysed by nucleoside-diphosphate kinase: ndk.
7. New starting compound: UDP <=> dUDP. Reaction R02018.
8. dUDP <=> dUTP. ATP + dUDP <=> ADP + dUTP (R02331, EC 2.7.4.6). Catalysed by nucleoside-diphosphate kinase: ndk.

[Pyrimidine deoxyribonucleotide biosynthesis, UDP => dTTP (module M00938, partly present)]
1. UDP <=> dUDP. Reaction R02018.
2. dUDP <=> dUTP. Reaction R02331 (ndk), as in step 8 of module M00053.
3. dUTP => dUMP. dUTP + H2O <=> dUMP + Diphosphate (R02100, EC 3.6.1.23). Catalysed by dUTP diphosphatase: HNF_2218.
4. dUMP => dTMP. Reaction R02101 or R06613.
5. dTMP => dTDP. ATP + dTMP <=> ADP + dTDP (R02094, EC 2.7.4.9). Catalysed by dTMP kinase: tmk (HNF_0398).
6. dTDP <=> dTTP. ATP + dTDP <=> ADP + dTTP (R02093, EC 2.7.4.6). Catalysed by nucleoside-diphosphate kinase: ndk.

[Guanine ribonucleotide biosynthesis, IMP => GDP,GTP (module M00050, partly present)]
1. IMP => Xanthosine 5'-phosphate. Reaction R01130.
2. Xanthosine 5'-phosphate => GMP. ATP + Xanthosine 5'-phosphate + Ammonia <=> AMP + Diphosphate + GMP (R01230, EC 6.3.5.2). Catalysed by GMP synthase (glutamine-hydrolysing): guaA (HNF_3311). Alternatively: ATP + Xanthosine 5'-phosphate + L-Glutamine + H2O <=> AMP + Diphosphate + GMP + L-Glutamate (R01231, EC 6.3.5.2). Catalysed by GMP synthase (glutamine-hydrolysing): guaA.
3. GMP <=> GDP. Reaction R00332.
4. GDP <=> GTP. ATP + GDP <=> ADP + GTP (R00330, EC 2.7.4.6). Catalysed by nucleoside-diphosphate kinase: ndk.

[Guanine ribonucleotide degradation, GMP => Urate (module M00959, partly present)]
1. GMP => Guanosine. GMP + H2O <=> Guanosine + Orthophosphate (R01227, EC 3.1.3.5). Catalysed by 5'/3'-nucleotidase: surE (HNF_3904).
2. Guanosine <=> Guanine. Reaction R02147.
3. Guanine => Xanthine. Guanine + H2O <=> Xanthine + Ammonia (R01676, EC 3.5.4.3). Catalysed by guanine deaminase: guaD (HNF_0353).
4. Xanthine => Urate. Xanthine + NAD+ + H2O <=> Urate + NADH + H+ (R02103, EC 1.17.1.4). Catalysed by xanthine dehydrogenase YagR molybdenum-binding subunit: HNF_3223; xanthine dehydrogenase YagT iron-sulfur-binding subunit: HNF_3225.

[Further reactions]
  IMP => Inosine. IMP + H2O <=> Inosine + Orthophosphate (R01126, EC 3.1.3.5). Catalysed by 5'/3'-nucleotidase: surE.
  AMP => Adenosine. AMP + H2O <=> Adenosine + Orthophosphate (R00183, EC 3.1.3.5). Catalysed by 5'/3'-nucleotidase: surE.
  Hypoxanthine => Xanthine. Hypoxanthine + NAD+ + H2O <=> Xanthine + NADH + H+ (R01768, EC 1.17.1.4). Catalysed by xanthine dehydrogenase YagR molybdenum-binding subunit: HNF_3223; xanthine dehydrogenase YagT iron-sulfur-binding subunit: HNF_3225.
  Hypoxanthine => IMP. IMP + Diphosphate <=> Hypoxanthine + 5-Phospho-alpha-D-ribose 1-diphosphate (R01132, EC 2.4.2.8). Catalysed by hypoxanthine phosphoribosyltransferase: hpt (HNF_2100).
  dGMP => Deoxyguanosine. dGMP + H2O <=> Deoxyguanosine + Orthophosphate (R01968, EC 3.1.3.5). Catalysed by 5'/3'-nucleotidase: surE.
  Guanine => GMP. GMP + Diphosphate <=> Guanine + 5-Phospho-alpha-D-ribose 1-diphosphate (R01229, EC 2.4.2.8). Catalysed by hypoxanthine phosphoribosyltransferase: hpt.
  UMP => Uridine. UMP + H2O <=> Uridine + Orthophosphate (R00963, EC 3.1.3.5). Catalysed by 5'/3'-nucleotidase: surE.
  CMP => Cytidine. CMP + H2O <=> Cytidine + Orthophosphate (R00511, EC 3.1.3.5). Catalysed by 5'/3'-nucleotidase: surE.
  CMP <=> CDP. ATP + CMP <=> ADP + CDP (R00512, EC 2.7.4.25). Catalysed by CMP/dCMP kinase: cmk (HNF_1954).
  dUMP => dUDP. ATP + dUMP <=> ADP + dUDP (R02098, EC 2.7.4.9). Catalysed by dTMP kinase: tmk.
  dUMP => Deoxyuridine. dUMP + H2O <=> Deoxyuridine + Orthophosphate (R02102, EC 3.1.3.5). Catalysed by 5'/3'-nucleotidase: surE.
  dCMP => Deoxycytidine. dCMP + H2O <=> Deoxycytidine + Orthophosphate (R01664, EC 3.1.3.5). Catalysed by 5'/3'-nucleotidase: surE.
  dCMP <=> dCDP. ATP + dCMP <=> ADP + dCDP (R01665, EC 2.7.4.25). Catalysed by CMP/dCMP kinase: cmk.
  dCTP => dUTP. dCTP + H2O <=> dUTP + Ammonia (R02325, EC 3.5.4.13). Catalysed by dCTP deaminase: HNF_2871.
  dTMP => Thymidine. dTMP + H2O <=> Thymidine + Orthophosphate (R01569, EC 3.1.3.5). Catalysed by 5'/3'-nucleotidase: surE.
  dTTP => dTMP. dTTP + H2O <=> dTMP + Diphosphate (R11323, EC 3.6.1.9, 3.6.1.-). Catalysed by nucleoside triphosphate diphosphatase: mazG (HNF_0440); nucleoside triphosphate pyrophosphatase: HNF_1796, maf (HNF_2466).
  Xanthine => Xanthosine 5'-phosphate. Xanthosine 5'-phosphate + Diphosphate <=> Xanthine + 5-Phospho-alpha-D-ribose 1-diphosphate (R02142, EC 2.4.2.8). Catalysed by hypoxanthine phosphoribosyltransferase: hpt.
  Xanthosine 5'-phosphate => Xanthosine. Xanthosine 5'-phosphate + H2O <=> Xanthosine + Orthophosphate (R02719, EC 3.1.3.5). Catalysed by 5'/3'-nucleotidase: surE.
  ATP => AMP. ATP + H2O <=> AMP + Diphosphate (R00087, EC 3.6.1.9). Catalysed by nucleoside triphosphate diphosphatase: mazG.
  GTP => GMP. GTP + H2O <=> GMP + Diphosphate (R00426, EC 3.6.1.9). Catalysed by nucleoside triphosphate diphosphatase: mazG.
  UTP => UMP. UTP + H2O <=> UMP + Diphosphate (R00662, EC 3.6.1.9, 3.6.1.-). Catalysed by nucleoside triphosphate diphosphatase: mazG; nucleoside triphosphate pyrophosphatase: HNF_1796, maf.
  CTP => CMP. CTP + H2O <=> CMP + Diphosphate (R00515, EC 3.6.1.9, 3.6.1.-). Catalysed by nucleoside triphosphate diphosphatase: mazG; nucleoside triphosphate pyrophosphatase: HNF_1796, maf.
  dIDP <=> dITP. ATP + dIDP <=> ADP + dITP (R03530, EC 2.7.4.6). Catalysed by nucleoside-diphosphate kinase: ndk.
  2'-Deoxyinosine 5'-phosphate => Deoxyinosine. 2'-Deoxyinosine 5'-phosphate + H2O <=> Deoxyinosine + Orthophosphate (R12958, EC 3.1.3.5). Catalysed by 5'/3'-nucleotidase: surE.
  IDP <=> ITP. ATP + IDP <=> ADP + ITP (R00722, EC 2.7.4.6). Catalysed by nucleoside-diphosphate kinase: ndk.
  dAMP => Deoxyadenosine. dAMP + H2O <=> Deoxyadenosine + Orthophosphate (R02088, EC 3.1.3.5). Catalysed by 5'/3'-nucleotidase: surE.

[Modules complete in this genome]
  Adenine ribonucleotide biosynthesis, IMP => ADP,ATP (M00049)
  Pyrimidine ribonucleotide biosynthesis, UMP => UDP/UTP,CDP/CTP (M00052)
